inosine-5'-phosphate biosynthesis III in Hoylesella buccalis ATCC 35310
Subsystem of Generated by homology with MetaCyc database (JunGeng/Microbiota-D3), a genome-scale metabolic model of Hoylesella buccalis ATCC 35310. It holds 3 reactions and 4 genes.

reaction | equation | compartment | EC | gene rule | PMID
IMPCYCLOHYDROLASE-RXN: inosine monophosphate cyclohydrolase;IMP cyclohydrolase | IMP + H2O <-> 5-formamido-1-(5-phospho-D-ribosyl)-imidazole-4-carboxamide | system | 3.5.4.10 | WP_004350757.1 or WP_004350778.1 | -
SAICARSYN-RXN: phosphoribosylaminoimidazole-succinocarboxamide synthase;phosphoribosylamidoimidazole-succinocarboxamide synthetase | ATP + L-aspartate + 5-amino-1-(5-phospho-D-ribosyl)imidazole-4-carboxylate -> ADP + 5'-phosphoribosyl-4-(N-succinocarboxamide)-5-aminoimidazole + H+ + phosphate | system | 6.3.2.6 | WP_004348895.1 | -
AICARSYN-RXN: adenylosuccinate lyase;SAICAR lyase;5'-phosphoribosyl-4-(N-succinocarboxamide)-5-aminoimidazole lyase | 5'-phosphoribosyl-4-(N-succinocarboxamide)-5-aminoimidazole <-> 5-amino-1-(5-phospho-D-ribosyl)imidazole-4-carboxamide + fumarate | system | 4.3.2.2 | purB | -

Genes: WP_004350757.1, WP_004350778.1, purB, WP_004348895.1